Organism: Rattus norvegicus
Category: Metabolic

Description
A triglyceride (TG, triacylglycerol, TAG, or triacylglyceride) is an ester derived from glycerol and three fatty acids. Triglycerides are the main constituents of body fat in humans and other animals, as well as vegetable fat. They are also present in the blood to enable the bidirectional transference of adipose fat and blood glucose from the liver, and are a major component of human skin oils (Wikipedia). De novo biosynthesis of triglycerides is also known as the phosphatidic acid pathway, and it is mainly associated with the liver and adipose tissue. All membrane-localized enzymes are coloured dark green in the image. First, dihydroxyacetone phosphate (or glycerone phosphate) from glycolysis is used by the cytosolic enzyme glycerol-3-phosphate dehydrogenase [NAD(+)] to synthesize sn-glycerol 3-phosphate. Second, the mitochondrial outer membrane enzyme glycerol-3-phosphate acyltransferase esterifies an acyl-group to the sn-1 position of sn-glycerol 3-phosphate to form 1-acyl-sn-glycerol 3-phosphate (lysophosphatidic acid or LPA). The next three steps are localized to the endoplasmic reticulum membrane. The enzyme 1-acyl-sn-glycerol-3-phosphate acyltransferase converts LPA into phosphatidic acid (1,2-diacyl-sn-glycerol 3-phosphate) by esterifying an acyl-group to the sn-2 position of the glycerol backbone. Next, magnesium-dependent phosphatidate phosphatase catalyzes the conversion of phosphatidic acid into diacylglycerol. Last, the enzyme diacylglycerol O-acyltransferase synthesizes triacylglycerol from diacylglycerol and a fatty acyl-CoA.

Proteins
Glycerol-3-phosphate dehydrogenase [NAD(+)] (Gpd1l, D3ZAP9); Glycerol-3-phosphate acyltransferase 2, mitochondrial (Gpat2, D3ZI76); 1-acylglycerol-3-phosphate O-acyltransferase 1; Lipin 2; Diacylglycerol O-acyltransferase 1 (Dgat1, Q9ERM3)

Metabolites
Coenzyme A; DG(10:0/18:0/0:0); Decanoyl-CoA; Dihydroxyacetone phosphate; Glycerol 3-phosphate; Hydrogen Ion; Isononadecanoyl-CoA; LPA(10:0/0:0); NAD; NADH; PA(10:0/18:0); Phosphate; Stearoyl-CoA; TG(10:0/18:0/i-19:0); Water

Reactions
1. NADH + Dihydroxyacetone phosphate + Hydrogen Ion => NAD + Glycerol 3-phosphate; catalysed by Glycerol-3-phosphate dehydrogenase [NAD(+)], cytoplasmic (Gpd1l)
2. Decanoyl-CoA + Glycerol 3-phosphate => Coenzyme A + LPA(10:0/0:0); catalysed by Glycerol-3-phosphate acyltransferase 2, mitochondrial (Gpat2)
3. Transport: LPA(10:0/0:0) [Mitochondrial Outer Membrane] => LPA(10:0/0:0) [Endoplasmic Reticulum Membrane]
4. Stearoyl-CoA + LPA(10:0/0:0) => Coenzyme A + PA(10:0/18:0); catalysed by 1-acylglycerol-3-phosphate O-acyltransferase 1
5. Water + PA(10:0/18:0) => DG(10:0/18:0/0:0) + Phosphate; catalysed by Lipin 2
6. Isononadecanoyl-CoA + DG(10:0/18:0/0:0) => Coenzyme A + TG(10:0/18:0/i-19:0); catalysed by Diacylglycerol O-acyltransferase (Dgat1)

Linked pathways
Glycolysis via Dihydroxyacetone phosphate

Pathway: De Novo Triacylglycerol Biosynthesis TG(10:0/18:0/i-19:0) (SMP0104975, PW106016)